One subsystem of SRR9220405.asm1 (Gibbons-Lab/2021_microbiome_course_data), a genome-scale metabolic model of an organism or community that the file does not name: 11 reactions and 10 genes.
The model file names no subsystems; reactions are grouped by the subsystem or pathway that their identifiers have in BiGG, VMH, KEGG or MetaCyc, so a group may be only a fragment of its pathway.

- DGDP + H+ + Phosphoenolpyruvate → DGTP + Pyruvate in the cytosol. DGTP:pyruvate 2-O-phosphotransferase, cytosol (EC 2.7.1.40), encoded by k141_172_244 or k141_172_65. Rhea 30791, 30792; KEGG R01858; MetaNetX MNXR95613.
- Allantoin [extracellular space] + H+ [extracellular space] → Allantoin [cytosol] + H+ [cytosol]. Allantoin transport in via proton symport, encoded by k141_28_2. MetaNetX MNXR95770.
- ATP + Reduced FMN → DATP + FMN C17H19N4O9P + H2O in the cytosol. ANTDR, encoded by k141_30_35.
- ATP + Deoxyguanosine → ADP + DGMP + H+ in the cytosol. Deoxyguanosine kinase (EC 2.7.1.113, 2.7.1.145, 2.7.1.74), encoded by k141_105_9. Rhea 19201, 19202; KEGG R01967; MetaNetX MNXR97323.
- ATP + GTP + 6 H+ → AMP + PppGpp in the cytosol. GDPDPKE, encoded by k141_105_7.
- H2O + PppGpp → 8 H+ + Phosphate + Guanosine 3',5'-bis(diphosphate) in the cytosol. GDTPR, encoded by k141_110_6.
- H2O + PppGpp → GTP + 7 H+ + Diphosphate in the cytosol. PPGPPDPE, encoded by k141_105_7.
- Guanosine + H2O → Guanine + D-Ribose in the cytosol. Ribosylpyrimidine nucleosidase (EC 3.2.2.1, 3.2.2.8), encoded by k141_128_83 or k141_176_95. Rhea 30771, 30772; KEGG R01677; MetaNetX MNXR100392.
- ATP + IDP ⇌ ADP + ITP in the cytosol. Nucleoside diphosphate kinase  ATPIDP (EC 2.7.4.6), encoded by k141_0_70. Rhea 30347, 30348; KEGG R00722; MetaNetX MNXR101941.
- Reduced FMN + GTP → DGTP + FMN C17H19N4O9P + H2O in the cytosol. RNTR2_2, encoded by k141_30_35.
- DADP + H+ + Phosphoenolpyruvate → DATP + Pyruvate in the cytosol. DATP:pyruvate O2-phosphotransferase Purine metabolism EC:2.7.1.40, encoded by k141_172_65. Rhea 30727, 30728; KEGG R01138; MetaNetX MNXR97145.

Subsystem: Purine metabolism